Glycolysis / Gluconeogenesis in an organism or community that the file does not name
Subsystem of SRR9205939.asm1 (Gibbons-Lab/2021_microbiome_course_data), a genome-scale metabolic model of an organism or community that the file does not name. It holds 30 reactions and 45 genes.
The model file names no subsystems; reactions are grouped by the subsystem or pathway that their identifiers have in BiGG, VMH, KEGG or MetaCyc, so a group may be only a fragment of its pathway.

1. Alcohol dehydrogenase (ethanol, NADP) (ALCD2y), EC 1.1.1.1, 1.1.1.184, 1.1.1.2, 1.1.1.21, 1.1.1.71
   Ethanol + NADP+ ⇌ Acetaldehyde + H+ + NADPH  (cytosol)
   Genes: k141_37_84 or k141_37_86 or k141_80_8

2. Enolase (ENO), EC 4.2.1.11
   D-Glycerate 2-phosphate ⇌ H2O + Phosphoenolpyruvate  (cytosol)
   Genes: k141_9_3

3. Pyruvate kinase (PYK), EC 2.7.1.40
   ADP + H+ + Phosphoenolpyruvate → ATP + Pyruvate  (cytosol)
   Genes: k141_76_10 or k141_96_131

4. L-lactate dehydrogenase (LDH_L), EC 1.1.1.27
   L-Lactate + NAD+ ⇌ H+ + NADH + Pyruvate  (cytosol)
   Genes: k141_77_41

5. Pyruvate dehydrogenase (PDH), EC 1.2.1.51, 1.2.4.1, 1.8.1.4, 2.3.1.12
   CoA + NAD+ + Pyruvate → Acetyl-CoA + CO2 + NADH  (cytosol)
   Genes: k141_3_26 or k141_81_35

6. Pyruvate-ferredoxin oxidoreductase (POR_syn), EC 1.2.7.1, 1.2.7.11
   CoA + 2 Oxidized ferredoxin + Pyruvate → Acetyl-CoA + CO2 + 2 Reduced ferredoxin + H+  (cytosol)
   Genes: k141_86_89 or (k141_33_18 and k141_33_20 and k141_33_22 and k141_86_89)

7. Glucose-1-phosphatase (G1PP), EC 3.1.3.10
   D-Glucose 1-phosphate + H2O → D-Glucose + Phosphate  (cytosol)
   Genes: k141_96_138

8. Aldose 1-epimerase (glucose) (GALM1)
   D-Glucose (glc__bD_c) ⇌ D-Glucose (glc__D_c)  (cytosol)
   Genes: k141_12_25 or k141_76_59

9. GalMr_2
   Alpha D-glucose ⇌ D-Glucose  (cytosol)
   Genes: k141_98_71

10. Hexokinase (D-glucose:ATP) (HEX1), EC 2.7.1.1, 2.7.1.2
   ATP + D-Glucose → ADP + D-Glucose 6-phosphate + H+  (cytosol)
   Genes: k141_0_94 or k141_51_3 or k141_6_54

11. Glucose-6-phosphate phosphatase (G6PP), EC 3.1.3.58, 3.1.3.9
   D-Glucose 6-phosphate + H2O → D-Glucose + Phosphate  (cytosol)
   Genes: k141_23_32

12. Glucose-6-phosphate isomerase (PGI), EC 5.3.1.9
   D-Glucose 6-phosphate ⇌ D-Fructose 6-phosphate  (cytosol)
   Genes: k141_89_32

13. Fructose 6-phosphate aldolase (F6PA), EC 4.1.2
   D-Fructose 6-phosphate ⇌ Dihydroxyacetone + Glyceraldehyde 3-phosphate  (cytosol)
   Genes: k141_81_128

14. Fructose-bisphosphate aldolase (FBA), EC 4.1.2.13
   D-Fructose 1,6-bisphosphate ⇌ Dihydroxyacetone phosphate + Glyceraldehyde 3-phosphate  (cytosol)
   Genes: k141_69_4 or k141_86_48

15. Triose-phosphate isomerase (TPI), EC 5.3.1.1
   Dihydroxyacetone phosphate ⇌ Glyceraldehyde 3-phosphate  (cytosol)
   Genes: k141_86_28 or k141_99_13

16. Glyceraldehyde-3-phosphate dehydrogenase (GAPD), EC 1.2.1.12, 1.2.1.59
   Glyceraldehyde 3-phosphate + NAD+ + Phosphate ⇌ 3-Phospho-D-glyceroyl phosphate + H+ + NADH  (cytosol)
   Genes: k141_52_96

17. Phosphoglycerate kinase (PGK), EC 2.7.2.3
   3-Phospho-D-glycerate + ATP ⇌ 3-Phospho-D-glyceroyl phosphate + ADP  (cytosol)
   Genes: k141_86_28

18. Glucose 6 phosphate isomerase (G6PI3), EC 5.3.1.9
   Beta D glucose 6 phosphate ⇌ D-Fructose 6-phosphate  (cytosol)
   Genes: k141_89_32

19. Phosphofructokinase (PFK), EC 2.7.1.11
   ATP + D-Fructose 6-phosphate → ADP + D-Fructose 1,6-bisphosphate + H+  (cytosol)
   Genes: k141_33_36 or k141_89_69 or k141_96_133

20. Fructose-bisphosphatase (FBP), EC 3.1.3.11
   D-Fructose 1,6-bisphosphate + H2O → D-Fructose 6-phosphate + Phosphate  (cytosol)
   Genes: k141_46_110 or k141_87_108 or k141_96_138

21. Glucose-6-phosphateisomerase,glycosome (PGI1c)
   Alpha-D-glucose 6 phosphate ⇌ D-Fructose 6-phosphate  (cytosol)
   Genes: k141_89_32

22. Glucose-1-phosphatase (G1PPpp), EC 3.1.3.10
   D-Glucose 1-phosphate + H2O → D-Glucose + Phosphate  (periplasm)
   Genes: k141_56_73

23. Glycine-cleavage complex (GCCc), EC 1.8.1.4
   Dihydrolipolprotein H2S2X + NAD+ → H+ + Lipoylprotein S2X + NADH  (cytosol)
   Genes: k141_3_26 or k141_81_35 or (k141_12_42 and k141_3_26 and k141_46_91)

24. Glucose-1-phosphate adenylyltransferase (GLGC), EC 2.7.7.27
   ATP + D-Glucose 1-phosphate + H+ → ADPglucose + Diphosphate  (cytosol)
   Genes: k141_78_5

25. Glucokinase/hexokinase (glc-A) (GLUKA_1)
   ATP + Alpha D-glucose → ADP + Alpha-D-glucose 6 phosphate + H+  (cytosol)
   Genes: k141_51_3 or k141_6_54

26. Phosphoglucomutase (PGCM), EC 5.4.2.2, 5.4.2.5
   D-Glucose 1-phosphate ⇌ Alpha-D-glucose 6 phosphate  (cytosol)
   Genes: k141_81_41

27. Phosphoenolpyruvate carboxykinase (GTP) (PEPCK_re), EC 4.1.1.32
   GTP + Oxaloacetate → CO2 + GDP + Phosphoenolpyruvate  (cytosol)
   Genes: k141_76_63

28. Phosphoglycerate mutase (PGM), EC 5.4.2.1, 5.4.2.11, 5.4.2.12
   D-Glycerate 2-phosphate ⇌ 3-Phospho-D-glycerate  (cytosol)
   Genes: k141_28_40 or k141_69_5 or k141_96_28

29. 1,4-alpha-glucan branching enzyme (glycogen -> bglycogen) (GLBRAN2), EC 2.4.1.18
   Glycogen C6H10O5 → Branching glycogen  (cytosol)
   Genes: k141_63_70 or k141_86_51

30. Glycogen debranching enzyme (bglycogen -> glycogen) (GLDBRAN2), EC 2.4.1.18
   Branching glycogen → Glycogen C6H10O5  (cytosol)
   Genes: k141_69_9 or k141_86_51

Genes: k141_37_84, k141_37_86, k141_80_8, k141_9_3, k141_81_128, k141_69_4, k141_86_48, k141_46_110, k141_87_108, k141_96_138, k141_56_73, k141_89_32, k141_23_32, k141_12_25, k141_76_59, k141_52_96, k141_3_26, k141_81_35, k141_12_42, k141_46_91, k141_63_70, k141_86_51, k141_69_9, k141_78_5, k141_51_3, k141_6_54, k141_98_71, k141_0_94, k141_77_41, k141_76_63, k141_33_36, k141_89_69, k141_96_133, k141_81_41, k141_86_28, k141_28_40, k141_69_5, k141_96_28, k141_86_89, k141_33_18, k141_33_20, k141_33_22, k141_76_10, k141_96_131, k141_99_13